S17_minglc_871_04-11-2021 (andreas-wagner-uzh/community-assembly-2022): Fructose and mannose metabolism
Organism: an organism or community that the file does not name
9 reactions.
The model file names no subsystems; reactions are grouped by the subsystem or pathway that their identifiers have in BiGG, VMH, KEGG or MetaCyc, so a group may be only a fragment of its pathway.

1. D-sorbitol-6-phosphate:NAD 2-oxidoreductase
   NAD + sbt6p <-> NADH + H+ + 6-O-phosphonato-beta-D-fructofuranose  (cytosol)

2. rxn01762
   rmn <-> L-Rhamnofuranose  (cytosol)

3. D-Sorbitol:(acceptor) 1-oxidoreductase
   L-Sorbose + fadh2 -> FAD + sbt-D  (cytosol)

4. alpha-D-Glucose:NADP+ 1-oxidoreductase
   NADP + sbt-D <-> NADPH + H+ + ALPHA-D-GLUCOSE  (cytosol)

5. D-Mannose 6-phosphate 1,6-phosphomutase
   man6p <-> man1p  (cytosol)

6. D-Fructose-2,6-bisphosphate 6-phosphohydrolase
   H2O + D-Fructose 2,6-bisphosphate -> Phosphate + beta-D-Fructose 2-phosphate  (cytosol)

7. D-Fructose 2-phosphate phosphatase
   H2O + beta-D-Fructose 2-phosphate -> Phosphate + fru  (cytosol)

8. rxn01619
   2-Dehydro-3-deoxy-L-rhamnonate <-> Pyruvate + lald-L  (cytosol)

9. L-rhamno-1,4-lactone lactonohydrolase
   H2O + L-Rhamno-1,4-lactone <-> L-Rhamnonate  (cytosol)